Pathway: Pantothenate and CoA biosynthesis - Escherichia coli W
KEGG pathway ell00770
Organism: Escherichia coli W (Prokaryotes > Bacteria > Enterobacteria > Escherichia)
The steps and any description are KEGG's general ones. This genome's genes are matched to them by orthology.
Class: Metabolism > Metabolism of cofactors and vitamins

## Pantothenate biosynthesis, valine/L-aspartate => pantothenate (module M00119, complete in this genome)
1. L-Valine <=> 3-Methyl-2-oxobutanoic acid. L-Valine + 2-Oxoglutarate <=> 3-Methyl-2-oxobutanoic acid + L-Glutamate (R01214, EC 2.6.1.42). Catalysed by branched-chain amino acid aminotransferase: ilvE (WFL_19860).
2. 3-Methyl-2-oxobutanoic acid => 2-Dehydropantoate. 5,10-Methylenetetrahydrofolate + 3-Methyl-2-oxobutanoic acid + H2O <=> Tetrahydrofolate + 2-Dehydropantoate (R01226, EC 2.1.2.11). Catalysed by 3-methyl-2-oxobutanoate hydroxymethyltransferase: panB (WFL_00645).
3. 2-Dehydropantoate <=> (R)-Pantoate. (R)-Pantoate + NADP+ <=> 2-Dehydropantoate + NADPH + H+ (R02472, EC 1.1.1.169). Catalysed by 2-dehydropantoate 2-reductase: panE (WFL_02445).
4. New starting compound: L-Aspartate => beta-Alanine. L-Aspartate <=> beta-Alanine + CO2 (R00489, EC 4.1.1.11). Catalysed by aspartate 1-decarboxylase: panD (WFL_00630).
5. (R)-Pantoate + beta-Alanine => Pantothenate. ATP + (R)-Pantoate + beta-Alanine <=> AMP + Diphosphate + Pantothenate (R02473, EC 6.3.2.1). Catalysed by pantoate--beta-alanine ligase: panC (WFL_00640).

## Coenzyme A biosynthesis, pantothenate => CoA (module M00120, complete in this genome)
1. Pantothenate => D-4'-Phosphopantothenate. ATP + Pantothenate <=> ADP + D-4'-Phosphopantothenate (R03018, EC 2.7.1.33). Catalysed by type I pantothenate kinase: coaA (WFL_21105).
2. D-4'-Phosphopantothenate => (R)-4'-Phosphopantothenoyl-L-cysteine. CTP + D-4'-Phosphopantothenate + L-Cysteine <=> CMP + Diphosphate + (R)-4'-Phosphopantothenoyl-L-cysteine (R04231, EC 6.3.2.5). Catalysed by phosphopantothenoylcysteine decarboxylase / phosphopantothenate---cysteine ligase: dfp (WFL_19135).
3. (R)-4'-Phosphopantothenoyl-L-cysteine => Pantetheine 4'-phosphate. (R)-4'-Phosphopantothenoyl-L-cysteine <=> Pantetheine 4'-phosphate + CO2 (R03269, EC 4.1.1.36). Catalysed by phosphopantothenoylcysteine decarboxylase / phosphopantothenate---cysteine ligase: dfp.
4. Pantetheine 4'-phosphate <=> Dephospho-CoA. ATP + Pantetheine 4'-phosphate <=> Diphosphate + Dephospho-CoA (R03035, EC 2.7.7.3). Catalysed by pantetheine-phosphate adenylyltransferase: coaD (WFL_19110).
5. Dephospho-CoA => CoA. ATP + Dephospho-CoA <=> ADP + CoA (R00130, EC 2.7.1.24). Catalysed by dephospho-CoA kinase: coaE (WFL_00495).

## Further reactions
Pantetheine 4'-phosphate <=> Dephospho-CoA. Dephospho-CoA + H2O <=> Pantetheine 4'-phosphate + AMP (R03036, EC 3.6.1.9). Catalysed by nucleoside triphosphate diphosphatase: mazG (WFL_14600).
CoA + Apo-[acyl-carrier protein] => Acyl-carrier protein + Adenosine 3',5'-bisphosphate. CoA + Apo-[acyl-carrier protein] <=> Adenosine 3',5'-bisphosphate + Acyl-carrier protein (R01625, EC 2.7.8.7, 2.7.8.-). Catalysed by holo-[acyl-carrier protein] synthase: acpS (WFL_13660); 4'-phosphopantetheinyl transferase: acpT (WFL_18250).
Acyl-carrier protein => Pantetheine 4'-phosphate + Apo-[acyl-carrier protein]. Acyl-carrier protein + H2O <=> Pantetheine 4'-phosphate + Apo-[acyl-carrier protein] (R01623, EC 3.1.4.14). Catalysed by acyl carrier protein phosphodiesterase: acpH (WFL_02335).
Pyruvate => (S)-2-Acetolactate. (S)-2-Acetolactate + CO2 <=> 2 Pyruvate (R00226, EC 2.2.1.6). Catalysed by acetolactate synthase I/II/III large subunit: ilvI (WFL_00375), ilvB (WFL_19395), ilvG (WFL_19850); acetolactate synthase I/III small subunit: ilvH (WFL_00380), ilvN (WFL_19390); acetolactate synthase II small subunit: ilvM (WFL_19855).
(S)-2-Acetolactate => (R)-2,3-Dihydroxy-3-methylbutanoate. (R)-2,3-Dihydroxy-3-methylbutanoate + NADP+ <=> (S)-2-Acetolactate + NADPH + H+ (R04439, EC 1.1.1.86). Catalysed by ketol-acid reductoisomerase: ilvC (WFL_19880).
(R)-2,3-Dihydroxy-3-methylbutanoate => 3-Methyl-2-oxobutanoic acid. (R)-2,3-Dihydroxy-3-methylbutanoate <=> 3-Methyl-2-oxobutanoic acid + H2O (R04441, EC 4.2.1.9). Catalysed by dihydroxy-acid dehydratase: ilvD (WFL_19865).
5,6-Dihydrouracil <=> Uracil. 5,6-Dihydrouracil + NAD+ <=> Uracil + NADH + H+ (R00977, EC 1.3.1.1). Catalysed by dihydropyrimidine dehydrogenase (NAD+) subunit PreT: yeiT (WFL_11480); dihydropyrimidine dehydrogenase (NAD+) subunit PreA: yeiA (WFL_11485).
5,6-Dihydrouracil => 3-Ureidopropionate. 5,6-Dihydrouracil + H2O <=> 3-Ureidopropionate (R02269, EC 3.5.2.2). Catalysed by dihydropyrimidinase: hyuA (WFL_15265).
Pantetheine => Pantetheine 4'-phosphate. ATP + Pantetheine <=> ADP + Pantetheine 4'-phosphate (R02971, EC 2.7.1.33). Catalysed by type I pantothenate kinase: coaA.
N-((R)-Pantothenoyl)-L-cysteine => (R)-4'-Phosphopantothenoyl-L-cysteine. ATP + N-((R)-Pantothenoyl)-L-cysteine <=> ADP + (R)-4'-Phosphopantothenoyl-L-cysteine (R04391, EC 2.7.1.33). Catalysed by type I pantothenate kinase: coaA.

## Compounds on the reference map, across all species
CoA; Pyruvate; L-Aspartate; Adenosine 3',5'-bisphosphate; L-Cysteine; beta-Alanine; Uracil; 3-Methyl-2-oxobutanoic acid; L-Valine; Acyl-carrier protein; 5,6-Dihydrouracil; (R)-Pantoate; Spermine; Pantetheine; Pantothenate; Dephospho-CoA; 2-Dehydropantoate; (R)-4-Dehydropantoate; (R)-3,3-Dimethylmalate; Pantetheine 4'-phosphate; 3-Ureidopropionate; D-4'-Phosphopantothenate; Apo-[acyl-carrier protein]; N-((R)-Pantothenoyl)-L-cysteine; (R)-2,3-Dihydroxy-3-methylbutanoate; (R)-4'-Phosphopantothenoyl-L-cysteine; 3-Aminopropanal; Pantothenol; (S)-2-Acetolactate; (R)-4-Phosphopantoate

## Modules complete in this genome
Valine/isoleucine biosynthesis, pyruvate => valine / 2-oxobutanoate => isoleucine (M00019)
Pantothenate biosynthesis, valine/L-aspartate => pantothenate (M00119)
Coenzyme A biosynthesis, pantothenate => CoA (M00120)

## Related pathways
Glycolysis / Gluconeogenesis; Pyrimidine metabolism; Alanine, aspartate and glutamate metabolism; Cysteine and methionine metabolism; Arginine and proline metabolism; beta-Alanine metabolism; Propanoate metabolism
